fatty acid beta-oxidation I in an organism or community that the file does not name
Subsystem of ectocyc (bioasp/meneco), a genome-scale metabolic model of an organism or community that the file does not name. It holds 5 reactions.
The model file names no subsystems; reactions are grouped by the subsystem or pathway that their identifiers have in BiGG, VMH, KEGG or MetaCyc, so a group may be only a fragment of its pathway.

1. 2,3,4-saturated fatty acyl-CoA synthetase (ACYLCOASYN-RXN)
   a 2,3,4-saturated fatty acid: + coenzyme A: C21H32N7O16P3S + ATP: C10H12N5O13P3 -> a 2,3,4-saturated fatty acyl CoA: + diphosphate: HO7P2 + AMP: C10H12N5O7P  (CCO-CYTOSOL)

2. acyl CoA dehydrogenase (ACYLCOADEHYDROG-RXN)
   a 2,3,4-saturated fatty acyl CoA: + an oxidized electron-transfer flavoprotein: -> a trans-2-enoyl-CoA: + a reduced electron-transfer flavoprotein:  (CCO-CYTOSOL)

3. (3S)-3-hydroxyacyl-CoA hydro-lyase (ENOYL-COA-HYDRAT-RXN)
   a trans-2-enoyl-CoA: + H2O: H2O -> a (3S)-3-hydroxyacyl-CoA:  (CCO-CYTOSOL)

4. (S)-3-hydroxyacyl-CoA:NAD+ oxidoreductase (OHACYL-COA-DEHYDROG-RXN)
   a (3S)-3-hydroxyacyl-CoA: + NAD+: C21H26N7O14P2 -> a 3-oxoacyl-CoA: + NADH: C21H27N7O14P2 + H+: H  (CCO-CYTOSOL)

5. 2-methylacetoacetyl-CoA thiolase [misleading] (KETOACYLCOATHIOL-RXN)
   a 3-oxoacyl-CoA: + coenzyme A: C21H32N7O16P3S -> a 2,3,4-saturated fatty acyl CoA: + acetyl-CoA: C23H34N7O17P3S  (CCO-CYTOSOL)